A KEGG organism pathway
Organism: Methylomonas denitrificans (Prokaryotes > Bacteria > other Gammaproteobacteria > Methylomonas) (part 1 of 2)
Projected from a reference pathway through KEGG orthologs, so not all of it need apply to this organism.

[Reaction sequence 1]
(1) L-Glutamate => L-Glutamyl-tRNA(Glu). tRNA(Glu) + L-Glutamate + ATP <=> L-Glutamyl-tRNA(Glu) + Diphosphate + AMP (R05578, EC 6.1.1.17). Catalysed by glutamyl-tRNA synthetase: JT25_000930.
(2) L-Glutamyl-tRNA(Glu) => (S)-4-Amino-5-oxopentanoate. L-Glutamyl-tRNA(Glu) + NADPH + H+ <=> (S)-4-Amino-5-oxopentanoate + tRNA(Glu) + NADP+ (R04109, EC 1.2.1.70). Catalysed by glutamyl-tRNA reductase: JT25_014600.
(3) (S)-4-Amino-5-oxopentanoate => 5-Aminolevulinate. 5-Aminolevulinate <=> (S)-4-Amino-5-oxopentanoate (R02272, EC 5.4.3.8). Catalysed by glutamate-1-semialdehyde 2,1-aminomutase: JT25_010725.
(4) 5-Aminolevulinate => Porphobilinogen. 2 5-Aminolevulinate <=> Porphobilinogen + 2 H2O (R00036, EC 4.2.1.24). Catalysed by porphobilinogen synthase: JT25_012640.
(5) Porphobilinogen => Hydroxymethylbilane. 4 Porphobilinogen + H2O <=> Hydroxymethylbilane + 4 Ammonia (R00084, EC 2.5.1.61). Catalysed by hydroxymethylbilane synthase: JT25_007810.
(6) Hydroxymethylbilane => Uroporphyrinogen III. Hydroxymethylbilane <=> Uroporphyrinogen III + H2O (R03165, EC 4.2.1.75). Catalysed by uroporphyrinogen-III synthase: JT25_007815.
(7) Uroporphyrinogen III => Coproporphyrinogen III. Uroporphyrinogen III <=> Coproporphyrinogen III + 4 CO2 (R03197, EC 4.1.1.37). Catalysed by uroporphyrinogen decarboxylase: hemE (JT25_008175).
(8) Coproporphyrinogen III => Protoporphyrinogen IX. Coproporphyrinogen III + Oxygen <=> Protoporphyrinogen IX + 2 CO2 + 2 H2O (R03220, EC 1.3.3.3). Catalysed by coproporphyrinogen III oxidase: JT25_023390. Alternatively: Coproporphyrinogen III + 2 S-Adenosyl-L-methionine <=> Protoporphyrinogen IX + 2 CO2 + 2 L-Methionine + 2 5'-Deoxyadenosine (R06895, EC 1.3.98.3). Catalysed by oxygen-independent coproporphyrinogen III oxidase: JT25_021325.
(9) Protoporphyrinogen IX => Protoporphyrin. Protoporphyrinogen IX + 3 Quinone <=> Protoporphyrin + 3 Hydroquinone (R09489, EC 1.3.5.3). Catalysed by menaquinone-dependent protoporphyrinogen oxidase: JT25_020255. Alternatively: Protoporphyrinogen IX + 3 Acceptor <=> Protoporphyrin + 3 Reduced acceptor (R12605, EC 1.3.99.-). Catalysed by protoporphyrinogen IX oxidase: JT25_004265.
(10) Protoporphyrin => Heme. Protoporphyrin + Fe2+ <=> Heme + 2 H+ (R00310, EC 4.98.1.1). Catalysed by protoporphyrin/coproporphyrin ferrochelatase: hemH (JT25_016920).

[Reaction sequence 2]
(1) Cob(II)yrinate a,c diamide => Adenosyl cobyrinate a,c diamide. 2 ATP + 2 Cob(II)yrinate a,c diamide + [Reduced NADPH---hemoprotein reductase] <=> 2 Triphosphate + 2 Adenosyl cobyrinate a,c diamide + [Oxidized NADPH---hemoprotein reductase] (R12184, EC 2.5.1.17). Catalysed by cob(I)alamin adenosyltransferase: JT25_002270.
(2) Adenosyl cobyrinate a,c diamide => Adenosyl cobyrinate hexaamide. Adenosyl cobyrinate a,c diamide + 4 L-Glutamine + 4 ATP + 4 H2O <=> Adenosyl cobyrinate hexaamide + 4 L-Glutamate + 4 Orthophosphate + 4 ADP (R05225, EC 6.3.5.10). Catalysed by adenosylcobyric acid synthase: JT25_009250.
(3) Adenosyl cobyrinate hexaamide => Adenosyl cobinamide. ATP + Adenosyl cobyrinate hexaamide + (R)-1-Aminopropan-2-ol <=> ADP + Orthophosphate + Adenosyl cobinamide (R07302, EC 6.3.1.10). Catalysed by cobalamin biosynthesis protein CobC: JT25_009335; adenosylcobinamide-phosphate synthase: JT25_009340.
(4) Adenosyl cobinamide => Adenosyl cobinamide phosphate. Adenosyl cobinamide + ATP <=> Adenosyl cobinamide phosphate + ADP (R05221, EC 2.7.1.156). Catalysed by adenosylcobinamide kinase / adenosylcobinamide-phosphate guanylyltransferase: JT25_009225. Alternatively: Adenosyl cobinamide + GTP <=> Adenosyl cobinamide phosphate + GDP (R06558, EC 2.7.1.156). Catalysed by adenosylcobinamide kinase / adenosylcobinamide-phosphate guanylyltransferase: JT25_009225.
  Alternative to steps 3-4: Adenosyl cobyrinate hexaamide => Adenosyl cobinamide phosphate. Adenosyl cobyrinate hexaamide + D-1-Aminopropan-2-ol O-phosphate + ATP <=> Adenosyl cobinamide phosphate + ADP + Orthophosphate (R06529, EC 6.3.1.10). Catalysed by cobalamin biosynthesis protein CobC: JT25_009335; adenosylcobinamide-phosphate synthase: JT25_009340.
(5) Adenosyl cobinamide phosphate => Adenosine-GDP-cobinamide. Adenosyl cobinamide phosphate + GTP <=> Adenosine-GDP-cobinamide + Diphosphate (R05222, EC 2.7.7.62). Catalysed by adenosylcobinamide kinase / adenosylcobinamide-phosphate guanylyltransferase: JT25_009225.
(6) New starting compound: Dimethylbenzimidazole => N1-(5-Phospho-alpha-D-ribosyl)-5,6-dimethylbenzimidazole. Nicotinate D-ribonucleotide + Dimethylbenzimidazole <=> Nicotinate + N1-(5-Phospho-alpha-D-ribosyl)-5,6-dimethylbenzimidazole + H+ (R04148, EC 2.4.2.21). Catalysed by nicotinate-nucleotide--dimethylbenzimidazole phosphoribosyltransferase: JT25_009230.
(7) N1-(5-Phospho-alpha-D-ribosyl)-5,6-dimethylbenzimidazole => alpha-Ribazole. N1-(5-Phospho-alpha-D-ribosyl)-5,6-dimethylbenzimidazole + H2O <=> alpha-Ribazole + Orthophosphate (R04594, EC 3.1.3.73). Catalysed by alpha-ribazole phosphatase: JT25_021585.
(8) Adenosine-GDP-cobinamide + alpha-Ribazole => Cobamide coenzyme. Cobamide coenzyme + GMP <=> Adenosine-GDP-cobinamide + alpha-Ribazole (R05223, EC 2.7.8.26). Catalysed by adenosylcobinamide-GDP ribazoletransferase: JT25_009240.

[Reaction sequence 3]
(1) L-Glutamyl-tRNA(Glu) => (S)-4-Amino-5-oxopentanoate. Reaction R04109 (JT25_014600), as in step 2 of reaction sequence 1.
(2) (S)-4-Amino-5-oxopentanoate => 5-Aminolevulinate. Reaction R02272 (JT25_010725), as in step 3 of reaction sequence 1.
(3) 5-Aminolevulinate => Porphobilinogen. Reaction R00036 (JT25_012640), as in step 4 of reaction sequence 1.
(4) Porphobilinogen => Hydroxymethylbilane. Reaction R00084 (JT25_007810), as in step 5 of reaction sequence 1.
(5) Hydroxymethylbilane => Uroporphyrinogen III. Reaction R03165 (JT25_007815), as in step 6 of reaction sequence 1.
(6) Uroporphyrinogen III => Precorrin 2. 2 S-Adenosyl-L-methionine + Uroporphyrinogen III <=> 2 S-Adenosyl-L-homocysteine + Precorrin 2 (R03194, EC 2.1.1.107). Catalysed by uroporphyrin-III C-methyltransferase / precorrin-2 dehydrogenase / sirohydrochlorin ferrochelatase: JT25_017245; uroporphyrin-III C-methyltransferase: JT25_007820.
(7) Precorrin 2 => Sirohydrochlorin. Precorrin 2 + NAD+ <=> Sirohydrochlorin + NADH + H+ (R03947, EC 1.3.1.76). Catalysed by uroporphyrin-III C-methyltransferase / precorrin-2 dehydrogenase / sirohydrochlorin ferrochelatase: JT25_017245.
(8) Sirohydrochlorin => Siroheme. Siroheme + 2 H+ <=> Fe2+ + Sirohydrochlorin (R02864, EC 4.99.1.4). Catalysed by uroporphyrin-III C-methyltransferase / precorrin-2 dehydrogenase / sirohydrochlorin ferrochelatase: JT25_017245; sirohydrochlorin ferrochelatase: JT25_002410.

[Reaction sequence 4 (genes listed for only part of it)]
(1) GTP => Formamidopyrimidine nucleoside triphosphate. GTP + H2O <=> Formamidopyrimidine nucleoside triphosphate (R00428, EC 3.5.4.16). Catalysed by GTP cyclohydrolase IA: JT25_016925.
(2) Formamidopyrimidine nucleoside triphosphate => 2,5-Diaminopyrimidine nucleoside triphosphate. Formamidopyrimidine nucleoside triphosphate + H2O <=> 2,5-Diaminopyrimidine nucleoside triphosphate + Formate (R05046, EC 3.5.4.16). Catalysed by GTP cyclohydrolase IA: JT25_016925.
(3) 2,5-Diaminopyrimidine nucleoside triphosphate <=> 2,5-Diamino-6-(5'-triphosphoryl-3',4'-trihydroxy-2'-oxopentyl)-amino-4-oxopyrimidine (R05048, EC 3.5.4.16). Catalysed by GTP cyclohydrolase IA: JT25_016925.
(4) 2,5-Diamino-6-(5'-triphosphoryl-3',4'-trihydroxy-2'-oxopentyl)-amino-4-oxopyrimidine => 7,8-Dihydroneopterin 3'-triphosphate. 7,8-Dihydroneopterin 3'-triphosphate + H2O <=> 2,5-Diamino-6-(5'-triphosphoryl-3',4'-trihydroxy-2'-oxopentyl)-amino-4-oxopyrimidine (R04639, EC 3.5.4.16). Catalysed by GTP cyclohydrolase IA: JT25_016925.
(5) 7,8-Dihydroneopterin 3'-triphosphate => Dihydroneopterin phosphate. Reaction R04638. No gene is listed for this step.
(6) Dihydroneopterin phosphate => 7,8-Dihydroneopterin. Reaction R04621. No gene is listed for this step.
  Alternative to steps 5-6: 7,8-Dihydroneopterin 3'-triphosphate => 7,8-Dihydroneopterin. 7,8-Dihydroneopterin 3'-triphosphate + 3 H2O <=> 7,8-Dihydroneopterin + 3 Orthophosphate (R04620, EC 3.1.3.1). Catalysed by alkaline phosphatase: JT25_003590, JT25_016030; alkaline phosphatase D: JT25_006475, JT25_020355.
(7) 7,8-Dihydroneopterin => 6-(Hydroxymethyl)-7,8-dihydropterin. 7,8-Dihydroneopterin <=> Glycolaldehyde + 6-(Hydroxymethyl)-7,8-dihydropterin (R03504, EC 4.1.2.25). Catalysed by 7,8-dihydroneopterin aldolase/epimerase/oxygenase: JT25_012975.
(8) 6-(Hydroxymethyl)-7,8-dihydropterin => 6-Hydroxymethyl-7,8-dihydropterin diphosphate. ATP + 6-(Hydroxymethyl)-7,8-dihydropterin <=> AMP + 6-Hydroxymethyl-7,8-dihydropterin diphosphate (R03503, EC 2.7.6.3). Catalysed by 2-amino-4-hydroxy-6-hydroxymethyldihydropteridine diphosphokinase: JT25_009375, JT25_012970.
(9) From the product of step 7: 6-(Hydroxymethyl)-7,8-dihydropterin => Dihydropteroate. 6-(Hydroxymethyl)-7,8-dihydropterin + 4-Aminobenzoate <=> Dihydropteroate + H2O (R03066, EC 2.5.1.15). Catalysed by dihydropteroate synthase: JT25_017510.
(10) From the product of step 8: 6-Hydroxymethyl-7,8-dihydropterin diphosphate => Dihydropteroate. 6-Hydroxymethyl-7,8-dihydropterin diphosphate + 4-Aminobenzoate <=> Diphosphate + Dihydropteroate (R03067, EC 2.5.1.15). Catalysed by dihydropteroate synthase: JT25_017510.
(11) Dihydropteroate => Dihydrofolate. ATP + Dihydropteroate + L-Glutamate <=> ADP + Orthophosphate + Dihydrofolate (R02237, EC 6.3.2.12, 6.3.2.17). Catalysed by dihydrofolate synthase / folylpolyglutamate synthase: JT25_020725.
(12) Dihydrofolate <=> Tetrahydrofolate. Tetrahydrofolate + NAD+ <=> Dihydrofolate + NADH + H+ (R00936, EC 1.5.1.3). Catalysed by dihydrofolate reductase: JT25_010000. Alternatively: Tetrahydrofolate + NADP+ <=> Dihydrofolate + NADPH + H+ (R00939, EC 1.5.1.3). Catalysed by dihydrofolate reductase: JT25_010000.

[Reaction sequence 5]
(1) UMP <=> UDP. ATP + UMP <=> ADP + UDP (R00158, EC 2.7.4.22). Catalysed by uridylate kinase: JT25_019980.
(2) UDP <=> UTP. ATP + UDP <=> ADP + UTP (R00156, EC 2.7.4.6). Catalysed by nucleoside-diphosphate kinase: JT25_004420.
(3) UTP => CTP. ATP + UTP + Ammonia <=> ADP + Orthophosphate + CTP (R00571, EC 6.3.4.2). Catalysed by CTP synthase: pyrG (JT25_015890). Alternatively: ATP + UTP + L-Glutamine + H2O <=> ADP + Orthophosphate + CTP + L-Glutamate (R00573, EC 6.3.4.2). Catalysed by CTP synthase: pyrG.
(4) CTP <=> CDP. ATP + CDP <=> ADP + CTP (R00570, EC 2.7.4.6). Catalysed by nucleoside-diphosphate kinase: JT25_004420.

[Reaction sequence 6]
(1) L-Aspartate => Iminoaspartate. L-Aspartate + Oxygen <=> Iminoaspartate + Hydrogen peroxide (R00481, EC 1.4.3.16). Catalysed by L-aspartate oxidase: JT25_019485.
(2) Iminoaspartate => Quinolinate. Quinolinate + 2 H2O + Orthophosphate <=> Iminoaspartate + Glycerone phosphate (R04292, EC 2.5.1.72). Catalysed by quinolinate synthase: JT25_004195.
(3) Quinolinate => Nicotinate D-ribonucleotide. Nicotinate D-ribonucleotide + Diphosphate + CO2 <=> Quinolinate + 5-Phospho-alpha-D-ribose 1-diphosphate (R03348, EC 2.4.2.19). Catalysed by nicotinate-nucleotide pyrophosphorylase (carboxylating): JT25_008615.
(4) Nicotinate D-ribonucleotide => Deamino-NAD+. ATP + Nicotinate D-ribonucleotide <=> Diphosphate + Deamino-NAD+ (R03005, EC 2.7.7.18). Catalysed by nicotinate-nucleotide adenylyltransferase: JT25_015760.
(5) Deamino-NAD+ => NAD+. ATP + Deamino-NAD+ + L-Glutamine + H2O <=> AMP + Diphosphate + NAD+ + L-Glutamate (R00257, EC 6.3.5.1). Catalysed by NAD+ synthase (glutamine-hydrolysing): JT25_011530, JT25_014535.

[Reaction sequence 7]
(1) L-Valine <=> 3-Methyl-2-oxobutanoic acid. L-Valine + 2-Oxoglutarate <=> 3-Methyl-2-oxobutanoic acid + L-Glutamate (R01214, EC 2.6.1.42). Catalysed by branched-chain amino acid aminotransferase: JT25_006185.
(2) 3-Methyl-2-oxobutanoic acid => 2-Dehydropantoate. 5,10-Methylenetetrahydrofolate + 3-Methyl-2-oxobutanoic acid + H2O <=> Tetrahydrofolate + 2-Dehydropantoate (R01226, EC 2.1.2.11). Catalysed by 3-methyl-2-oxobutanoate hydroxymethyltransferase: panB (JT25_009370).
(3) 2-Dehydropantoate => (R)-Pantoate. (R)-Pantoate + NADP+ <=> 2-Dehydropantoate + NADPH + H+ (R02472, EC 1.1.1.169). Catalysed by 2-dehydropantoate 2-reductase: JT25_010095.
(4) New starting compound: L-Aspartate => beta-Alanine. L-Aspartate <=> beta-Alanine + CO2 (R00489, EC 4.1.1.11). Catalysed by aspartate 1-decarboxylase: JT25_009360.
(5) (R)-Pantoate + beta-Alanine => Pantothenate. ATP + (R)-Pantoate + beta-Alanine <=> AMP + Diphosphate + Pantothenate (R02473, EC 6.3.2.1). Catalysed by pantoate--beta-alanine ligase: JT25_009365.

[Reaction sequence 8]
(1) Pantothenate => D-4'-Phosphopantothenate. ATP + Pantothenate <=> ADP + D-4'-Phosphopantothenate (R03018, EC 2.7.1.33). Catalysed by type III pantothenate kinase: JT25_000240.
(2) D-4'-Phosphopantothenate => (R)-4'-Phosphopantothenoyl-L-cysteine. CTP + D-4'-Phosphopantothenate + L-Cysteine <=> CMP + Diphosphate + (R)-4'-Phosphopantothenoyl-L-cysteine (R04231, EC 6.3.2.5). Catalysed by phosphopantothenoylcysteine decarboxylase / phosphopantothenate---cysteine ligase: JT25_013405.
(3) (R)-4'-Phosphopantothenoyl-L-cysteine => Pantetheine 4'-phosphate. (R)-4'-Phosphopantothenoyl-L-cysteine <=> Pantetheine 4'-phosphate + CO2 (R03269, EC 4.1.1.36). Catalysed by phosphopantothenoylcysteine decarboxylase / phosphopantothenate---cysteine ligase: JT25_013405.
(4) Pantetheine 4'-phosphate => Dephospho-CoA. ATP + Pantetheine 4'-phosphate <=> Diphosphate + Dephospho-CoA (R03035, EC 2.7.7.3). Catalysed by pantetheine-phosphate adenylyltransferase: JT25_007740.
(5) Dephospho-CoA => CoA. ATP + Dephospho-CoA <=> ADP + CoA (R00130, EC 2.7.1.24). Catalysed by dephospho-CoA kinase: coaE (JT25_007415).

[Reaction sequence 9]
(1) Pimeloyl-[acyl-carrier protein] => 8-Amino-7-oxononanoate. Pimeloyl-[acyl-carrier protein] + L-Alanine <=> 8-Amino-7-oxononanoate + Acyl-carrier protein + CO2 (R10124, EC 2.3.1.47). Catalysed by 8-amino-7-oxononanoate synthase: JT25_000400.
(2) New starting compound: Pimeloyl-CoA => 8-Amino-7-oxononanoate. Pimeloyl-CoA + L-Alanine <=> 8-Amino-7-oxononanoate + CoA + CO2 (R03210, EC 2.3.1.47). Catalysed by 8-amino-7-oxononanoate synthase: JT25_000400.
(3) 8-Amino-7-oxononanoate => 7,8-Diaminononanoate. S-Adenosyl-L-methionine + 8-Amino-7-oxononanoate <=> S-Adenosyl-4-methylthio-2-oxobutanoate + 7,8-Diaminononanoate (R03231, EC 2.6.1.62). Catalysed by adenosylmethionine---8-amino-7-oxononanoate aminotransferase: JT25_013025.
(4) 7,8-Diaminononanoate => Dethiobiotin. ATP + 7,8-Diaminononanoate + CO2 <=> ADP + Orthophosphate + Dethiobiotin (R03182, EC 6.3.3.3). Catalysed by dethiobiotin synthetase: JT25_000385.
(5) Dethiobiotin => Biotin. Dethiobiotin + Sulfur donor + 2 S-Adenosyl-L-methionine + 2 e- + 2 H+ <=> Biotin + 2 L-Methionine + 2 5'-Deoxyadenosine (R01078, EC 2.8.1.6). Catalysed by biotin synthase: JT25_000405.

[Reaction sequence 10]
(1) GTP => (8S)-3',8-Cyclo-7,8-dihydroguanosine 5'-triphosphate. GTP + S-Adenosyl-L-methionine + Reduced acceptor <=> (8S)-3',8-Cyclo-7,8-dihydroguanosine 5'-triphosphate + 5'-Deoxyadenosine + L-Methionine + Acceptor (R09394, EC 4.1.99.22). Catalysed by GTP 3',8-cyclase: JT25_007105.
(2) (8S)-3',8-Cyclo-7,8-dihydroguanosine 5'-triphosphate => Precursor Z. (8S)-3',8-Cyclo-7,8-dihydroguanosine 5'-triphosphate + H2O <=> Precursor Z + Diphosphate (R11372, EC 4.6.1.17). Catalysed by cyclic pyranopterin monophosphate synthase: moaC (JT25_011765).
(3) Precursor Z => Molybdopterin. Precursor Z + 2 Thiocarboxy-[sulfur-carrier protein] <=> Molybdopterin + 2 Sulfur-carrier protein (R09395, EC 2.8.1.12). Catalysed by molybdopterin synthase catalytic subunit: JT25_011755.
(4) Molybdopterin => Adenylated molybdopterin. ATP + Molybdopterin <=> Diphosphate + Adenylated molybdopterin (R09726, EC 2.7.7.75). Catalysed by molybdopterin adenylyltransferase: JT25_007635.
(5) Adenylated molybdopterin => Molybdoenzyme molybdenum cofactor. Adenylated molybdopterin + Molybdate <=> Molybdoenzyme molybdenum cofactor + AMP + H2O (R09735, EC 2.10.1.1). Catalysed by molybdopterin molybdotransferase: JT25_008495, JT25_022395.

[Reaction sequence 11]
(1) IMP => N6-(1,2-Dicarboxyethyl)-AMP. GTP + IMP + L-Aspartate <=> GDP + Orthophosphate + N6-(1,2-Dicarboxyethyl)-AMP (R01135, EC 6.3.4.4). Catalysed by adenylosuccinate synthase: JT25_017105.
(2) N6-(1,2-Dicarboxyethyl)-AMP => AMP. N6-(1,2-Dicarboxyethyl)-AMP <=> Fumarate + AMP (R01083, EC 4.3.2.2). Catalysed by adenylosuccinate lyase: JT25_004030.
(3) AMP => ADP. ATP + AMP <=> 2 ADP (R00127, EC 2.7.4.3). Catalysed by adenylate kinase: JT25_014060.
(4) ADP => ATP. ATP + NDP <=> ADP + Nucleoside triphosphate (R00331, EC 2.7.4.6). Catalysed by nucleoside-diphosphate kinase: JT25_004420.

[Reaction sequence 12]
(1) Tetrahydrofolate => 5,10-Methylenetetrahydrofolate. 5,10-Methylenetetrahydrofolate + Glycine + H2O <=> Tetrahydrofolate + L-Serine (R00945, EC 2.1.2.1). Catalysed by glycine hydroxymethyltransferase: glyA (JT25_018040).
(2) 5,10-Methylenetetrahydrofolate <=> 5,10-Methenyltetrahydrofolate. 5,10-Methylenetetrahydrofolate + NADP+ <=> 5,10-Methenyltetrahydrofolate + NADPH (R01220, EC 1.5.1.5). Catalysed by methylenetetrahydrofolate/methylenetetrahydromethanopterin dehydrogenase (NADP+): JT25_018050.
(3) 5,10-Methenyltetrahydrofolate <=> 10-Formyltetrahydrofolate. 5,10-Methenyltetrahydrofolate + H2O <=> 10-Formyltetrahydrofolate + H+ (R01655, EC 3.5.4.9). Catalysed by methenyltetrahydrofolate cyclohydrolase: JT25_004965.
(4) 10-Formyltetrahydrofolate => Tetrahydrofolate. Tetrahydrofolate + Formate + ATP <=> ADP + Orthophosphate + 10-Formyltetrahydrofolate (R00943, EC 6.3.4.3). Catalysed by formate--tetrahydrofolate ligase: JT25_018725.

[Reaction sequence 13]
(1) Octanoyl-[acp] => [Lipoyl-carrier protein E2]-N6-octanoyl-L-lysine. Octanoyl-[acp] + Lipoyl-carrier protein E2 <=> [Lipoyl-carrier protein E2]-N6-octanoyl-L-lysine + Acyl-carrier protein (R12427, EC 2.3.1.181). Catalysed by lipoyl(octanoyl) transferase: JT25_005325.
(2) [Lipoyl-carrier protein E2]-N6-octanoyl-L-lysine => Enzyme N6-(dihydrolipoyl)lysine. [Lipoyl-carrier protein E2]-N6-octanoyl-L-lysine + [Fe-S] cluster scaffold protein carrying a [4Fe-4S]2+ cluster + 2 S-Adenosyl-L-methionine + 2 Reduced [2Fe-2S] ferredoxin + 8 H+ <=> Enzyme N6-(dihydrolipoyl)lysine + [Fe-S] cluster scaffold protein + 2 Hydrogen sulfide + 4 Fe2+ + 2 L-Methionine + 2 5'-Deoxyadenosine + 2 Oxidized [2Fe-2S] ferredoxin (R12423, EC 2.8.1.8). Catalysed by lipoyl synthase: JT25_005330.
(3) From the substrate of step 1: Octanoyl-[acp] => [Glycine cleavage system H]-N6-octanoyl-L-lysine. Octanoyl-[acp] + Glycine cleavage system H <=> [Glycine cleavage system H]-N6-octanoyl-L-lysine + Acyl-carrier protein (R12428, EC 2.3.1.181). Catalysed by lipoyl(octanoyl) transferase: JT25_005325.
(4) [Glycine cleavage system H]-N6-octanoyl-L-lysine => Dihydrolipoylprotein. [Glycine cleavage system H]-N6-octanoyl-L-lysine + [Fe-S] cluster scaffold protein carrying a [4Fe-4S]2+ cluster + 2 S-Adenosyl-L-methionine + 2 Reduced [2Fe-2S] ferredoxin + 8 H+ <=> Dihydrolipoylprotein + [Fe-S] cluster scaffold protein + 2 Hydrogen sulfide + 4 Fe2+ + 2 L-Methionine + 2 5'-Deoxyadenosine + 2 Oxidized [2Fe-2S] ferredoxin (R12424, EC 2.8.1.8). Catalysed by lipoyl synthase: JT25_005330.

[Reaction sequence 14]
(1) L-Glutamate => gamma-L-Glutamyl-L-cysteine. ATP + L-Glutamate + L-Cysteine <=> ADP + Orthophosphate + gamma-L-Glutamyl-L-cysteine (R00894, EC 6.3.2.2). Catalysed by glutamate---cysteine ligase: JT25_015555.
(2) gamma-L-Glutamyl-L-cysteine => Glutathione. ATP + gamma-L-Glutamyl-L-cysteine + Glycine <=> ADP + Orthophosphate + Glutathione (R00497, EC 6.3.2.3). Catalysed by glutathione synthase: JT25_011620.

[Reaction sequence 15 (genes listed for only part of it)]
(1) Uroporphyrinogen III => Precorrin 2. Reaction R03194 (JT25_017245, JT25_007820), as in step 6 of reaction sequence 3.
(2) Precorrin 2 => Sirohydrochlorin. Reaction R03947 (JT25_017245), as in step 7 of reaction sequence 3.
(3) Sirohydrochlorin => Cobalt-sirohydrochlorin. Sirohydrochlorin + Cobalt ion <=> Cobalt-sirohydrochlorin + 2 H+ (R05807, EC 4.99.1.3). Catalysed by sirohydrochlorin cobaltochelatase: JT25_008965.
(4) Cobalt-sirohydrochlorin => Cobalt-factor III. Cobalt-sirohydrochlorin + S-Adenosyl-L-methionine <=> Cobalt-factor III + S-Adenosyl-L-homocysteine (R05808, EC 2.1.1.151). Catalysed by precorrin-2/cobalt-factor-2 C20-methyltransferase: JT25_008985.
(5) Cobalt-factor III => Cobalt-precorrin 4. S-Adenosyl-L-methionine + Cobalt-factor III + Reduced acceptor <=> S-Adenosyl-L-homocysteine + Cobalt-precorrin 4 + Acceptor (R11580, EC 2.1.1.272). Catalysed by precorrin-3B C17-methyltransferase / cobalt-factor III methyltransferase: JT25_009000.
(6) Cobalt-precorrin 4 => Cobalt-precorrin 5A. Cobalt-precorrin 4 + S-Adenosyl-L-methionine <=> Cobalt-precorrin 5A + S-Adenosyl-L-homocysteine (R05810, EC 2.1.1.271). Catalysed by precorrin-4/cobalt-precorrin-4 C11-methyltransferase: JT25_008960, JT25_023585.
(7) Cobalt-precorrin 5A => Cobalt-precorrin 5B. Cobalt-precorrin 5A + H2O <=> Cobalt-precorrin 5B + Acetaldehyde (R07772, EC 3.7.1.12). Catalysed by cobalt-precorrin 5A hydrolase: JT25_008990, JT25_008995, JT25_023620.
(8) Cobalt-precorrin 5B => Cobalt-precorrin 6. Cobalt-precorrin 5B + S-Adenosyl-L-methionine <=> Cobalt-precorrin 6 + S-Adenosyl-L-homocysteine (R07773, EC 2.1.1.195). Catalysed by cobalt-precorrin-5B (C1)-methyltransferase: JT25_008975.
(9) Cobalt-precorrin 6 => Cobalt-dihydro-precorrin 6. Reaction R05812. No gene is listed for this step.
(10) Cobalt-dihydro-precorrin 6 => Cobalt-precorrin 7. Cobalt-dihydro-precorrin 6 + S-Adenosyl-L-methionine <=> Cobalt-precorrin 7 + S-Adenosyl-L-homocysteine + CO2 (R07774, EC 2.1.1.196). Catalysed by precorrin-6B C5,15-methyltransferase / cobalt-precorrin-6B C5,C15-methyltransferase: JT25_008980.
(11) Cobalt-precorrin 7 => Cobalt-precorrin 8. Cobalt-precorrin 7 + S-Adenosyl-L-methionine <=> Cobalt-precorrin 8 + S-Adenosyl-L-homocysteine (R07775, EC 2.1.1.289). Catalysed by precorrin-6B C5,15-methyltransferase / cobalt-precorrin-6B C5,C15-methyltransferase: JT25_008980.
(12) Cobalt-precorrin 8 <=> Cobyrinate (R05814, EC 5.4.99.60). Catalysed by precorrin-8X/cobalt-precorrin-8 methylmutase: JT25_008970, JT25_023595.
(13) Cobyrinate => Cob(II)yrinate a,c diamide. Cobyrinate + 2 L-Glutamine + 2 ATP + 2 H2O <=> Cob(II)yrinate a,c diamide + 2 L-Glutamate + 2 ADP + 2 Orthophosphate (R05815, EC 6.3.5.11). Catalysed by cobyrinic acid a,c-diamide synthase: JT25_003985.

[Reaction sequence 16]
(1) GTP => 2,5-Diamino-6-(5-phospho-D-ribosylamino)pyrimidin-4(3H)-one. GTP + 4 H2O <=> Formate + 2,5-Diamino-6-(5-phospho-D-ribosylamino)pyrimidin-4(3H)-one + 2 Orthophosphate (R00425, EC 3.5.4.25). Catalysed by GTP cyclohydrolase II: JT25_000460, JT25_010970; 3,4-dihydroxy 2-butanone 4-phosphate synthase / GTP cyclohydrolase II: JT25_000460, JT25_020790.
(2) 2,5-Diamino-6-(5-phospho-D-ribosylamino)pyrimidin-4(3H)-one => 5-Amino-6-(5'-phosphoribosylamino)uracil. 2,5-Diamino-6-(5-phospho-D-ribosylamino)pyrimidin-4(3H)-one + H2O <=> 5-Amino-6-(5'-phosphoribosylamino)uracil + Ammonia (R03459, EC 3.5.4.26). Catalysed by diaminohydroxyphosphoribosylaminopyrimidine deaminase / 5-amino-6-(5-phosphoribosylamino)uracil reductase: JT25_000465, JT25_020775.

This pathway is Biosynthesis of cofactors - Methylomonas denitrificans.
KEGG pathway mdn01240
Class: Pathway map
